Cardiolipin Biosynthesis CL(i-14:0/21:0/23:0/23:0) (SMP0253136)

Organism: Homo sapiens
Category: Metabolite Pathway / Metabolic

Summary
Cardiolipin (CL) is an important component of the inner mitochondrial membrane where it constitutes about 20% of the total lipid composition. It is essential for the optimal function of numerous enzymes that are involved in mitochondrial energy metabolism (Wikipedia). Cardiolipin biosynthesis occurs mainly in the mitochondria, but there also exists an alternative synthesis route for CDP-diacylglycerol that takes place in the endoplasmic reticulum. This second route may supplement this pathway. All membrane-localized enzymes are coloured dark green in the image. First, dihydroxyacetone phosphate (or glycerone phosphate) from glycolysis is used by the cytosolic enzyme glycerol-3-phosphate dehydrogenase [NAD(+)] to synthesize sn-glycerol 3-phosphate. Second, the mitochondrial outer membrane enzyme glycerol-3-phosphate acyltransferase esterifies an acyl-group to the sn-1 position of sn-glycerol 3-phosphate to form 1-acyl-sn-glycerol 3-phosphate (lysophosphatidic acid or LPA). Third, the enzyme 1-acyl-sn-glycerol-3-phosphate acyltransferase converts LPA into phosphatidic acid (PA or 1,2-diacyl-sn-glycerol 3-phosphate) by esterifying an acyl-group to the sn-2 position of the glycerol backbone. PA is then transferred to the inner mitochondrial membrane to continue cardiolipin synthesis. Fourth, magnesium-dependent phosphatidate cytidylyltransferase catalyzes the conversion of PA into CDP-diacylglycerol. Fifth, CDP-diacylglycerol--glycerol-3-phosphate 3-phosphatidyltransferase synthesizes phosphatidylglycerophosphate (PGP). Sixth, phosphatidylglycerophosphatase and protein-tyrosine phosphatase dephosphorylates PGP to form phosphatidylglycerol (PG). Last, cardiolipin synthase catalyzes the synthesis of cardiolipin by transferring a phosphatidyl group from a second CDP-diacylglycerol to PG. It requires a divalent metal cation cofactor.

References
PMID 16678169, PMID 21173190, PMID 22409430, PMID 16460752, PMID 24549054, PMID 7772607, PMID 14702039, PMID 17974005